SRR9220659.asm1 (Gibbons-Lab/2021_microbiome_course_data): Alternate Carbon and Nitrogen source, D Amino acids Metabolism
Organism: an organism or community that the file does not name
9 reactions and 2 genes.
The model file names no subsystems; reactions are grouped by the subsystem or pathway that their identifiers have in BiGG, VMH, KEGG or MetaCyc, so a group may be only a fragment of its pathway.

1. D Amino acid dehydrogenase  val D (DAAD12)
   FAD + H2O + D Valine + 2 H+ => 3-Methyl-2-oxobutanoate + FADH2 + Ammonium  (cytosol)
   Genes: k141_35_55

2. D Amino acid dehydrogenase  arg D (DAAD2)
   D-Arginine + FAD + H2O => 2-Oxoarginine + FADH2 + Ammonium  (cytosol)
   Genes: k141_35_55

3. D Amino acid dehydrogenase  orn D (DAAD5)
   FAD + H2O + D-Ornithine => 5-Amino-2-oxopentanoate + FADH2 + Ammonium  (cytosol)
   Genes: k141_35_55

4. D Amino acid dehydrogenase  pro D (DAAD7)
   FAD + D-Proline => 1-Pyrroline-2-carboxylate + FADH2  (cytosol)
   Genes: k141_35_55

5. Delta1 piperideine 2 carboxylate reductase (1P2CBXLR)
   1-Pyrroline-2-carboxylate + 2 H+ + NADPH => NADP+ + L-Proline  (cytosol)

6. D Amino acid dehydrogenase  ser D (DAAD8)
   FAD + H2O + D-Serine => FADH2 + Hydroxypyruvate + Ammonium  (cytosol)
   Genes: k141_35_55

7. Cysteine racemase (DLCYSR)
   L-Cysteine <=> D-Cysteine  (cytosol)
   Genes: k141_133_47

8. Methionine racemase (DLMETR)
   L-Methionine <=> D-Methionine  (cytosol)
   Genes: k141_133_47

9. D Amino acid dehydrogenase  D met (DAAD4)
   FAD + H2O + D-Methionine => 2-keto-4-methylthiobutyrate + FADH2 + Ammonium  (cytosol)
   Genes: k141_35_55